# Cardiolipin Biosynthesis CL(i-13:0/i-22:0/i-24:0/a-25:0) (SMP0060489, PW061439)

Organism: Homo sapiens
Category: Metabolite Pathway / Disease

## Description
Cardiolipin (CL) is an important component of the inner mitochondrial membrane where it constitutes about 20% of the total lipid composition. It is essential for the optimal function of numerous enzymes that are involved in mitochondrial energy metabolism. (Wikipedia) Cardiolipin biosynthesis occurs mainly in the mitochondria, but there also exists an alternative synthesis route for CDP-diacylglycerol that takes place in the endoplasmic reticulum. This second route may supplement this pathway. All membrane-localized enzymes are coloured dark green in the image. First, dihydroxyacetone phosphate (or glycerone phosphate) from glycolysis is used by the cytosolic enzyme glycerol-3-phosphate dehydrogenase [NAD(+)] to synthesize sn-glycerol 3-phosphate. Second, the mitochondrial outer membrane enzyme glycerol-3-phosphate acyltransferase esterifies an acyl-group to the sn-1 position of sn-glycerol 3-phosphate to form 1-acyl-sn-glycerol 3-phosphate (lysophosphatidic acid or LPA). Third, the enzyme 1-acyl-sn-glycerol-3-phosphate acyltransferase converts LPA into phosphatidic acid (PA or 1,2-diacyl-sn-glycerol 3-phosphate) by esterifying an acyl-group to the sn-2 position of the glycerol backbone. PA is then transferred to the inner mitochondrial membrane to continue cardiolipin synthesis. Fourth, magnesium-dependent phosphatidate cytidylyltransferase catalyzes the conversion of PA into CDP-diacylglycerol. Fifth, CDP-diacylglycerol--glycerol-3-phosphate 3-phosphatidyltransferase synthesizes phosphatidylglycerophosphate (PGP). Sixth, phosphatidylglycerophosphatase and protein-tyrosine phosphatase dephosphorylates PGP to form phosphatidylglycerol (PG). Last, cardiolipin synthase catalyzes the synthesis of cardiolipin by transferring a phosphatidyl group from a second CDP-diacylglycerol to PG. It requires a divalent metal cation cofactor. Newly synthesized cardiolipins undergo remodeling, a process carried out by the enzyme tafazzin. A mutated tafazzin gene disrupts this post-synthetic remodeling and causes Barth syndrome (BTHS), an X-linked human disease (PMID: 16973164). BTHS patients seem to lack acyl specificity and consequently, many potential cardiolipin species can exist (PMID: 16226238).

## Reactions
1. NADH + Dihydroxyacetone phosphate + Hydrogen Ion => NAD + Glycerol 3-phosphate; enzyme: Glycerol-3-phosphate dehydrogenase [NAD(+)], cytoplasmic (GPD1)
2. Isotridecanoyl-CoA + Glycerol 3-phosphate => Coenzyme A + LPA(i-13:0/0:0); enzyme: Glycerol-3-phosphate acyltransferase 1, mitochondrial (GPAM)
3. LPA(i-13:0/0:0) + Isodocosanoyl-CoA => Coenzyme A + PA(i-13:0/i-22:0); enzyme: 1-acyl-sn-glycerol-3-phosphate acyltransferase epsilon (AGPAT5)
4. Cytidine triphosphate + PA(i-13:0/i-22:0) => CDP-DG(i-13:0/i-22:0) + Pyrophosphate; enzyme: Phosphatidate cytidylyltransferase 2 (CDS2); EC 2.7.7.41
5. CDP-DG(i-13:0/i-22:0) + Glycerol 3-phosphate => Cytidine monophosphate + PGP(i-13:0/i-22:0); enzyme: CDP-diacylglycerol--glycerol-3-phosphate 3-phosphatidyltransferase, mitochondrial (PGS1); EC 2.7.8.5
6. Water + PGP(i-13:0/i-22:0) => PG(i-13:0/i-22:0) + Phosphate; enzyme: Phosphatidylglycerophosphatase and protein-tyrosine phosphatase 1 (PTPMT1)
7. CDP-DG(i-24:0/a-25:0) + PG(i-13:0/i-22:0) => Cytidine monophosphate + CL(i-13:0/i-22:0/i-24:0/a-25:0); enzyme: Cardiolipin synthase (CRLS1)

## Linked pathways
Glycolysis via Dihydroxyacetone phosphate

## Proteins
Phosphatidate cytidylyltransferase 2 (CDS2, O95674); Cardiolipin synthase (CRLS1, Q9UJA2); CDP-diacylglycerol--glycerol-3-phosphate 3-phosphatidyltransferase, mitochondrial (PGS1, Q32NB8); Glycerol-3-phosphate acyltransferase 1, mitochondrial (GPAM, Q9HCL2); Glycerol-3-phosphate dehydrogenase [NAD(+)], cytoplasmic (GPD1, P21695); Phosphatidylglycerophosphatase and protein-tyrosine phosphatase 1 (PTPMT1, Q8WUK0); 1-acyl-sn-glycerol-3-phosphate acyltransferase epsilon (AGPAT5, Q9NUQ2)

## Metabolites
CDP-DG(i-13:0/i-22:0); CDP-DG(i-24:0/a-25:0); CL(i-13:0/i-22:0/i-24:0/a-25:0); Coenzyme A; Cytidine monophosphate; Cytidine triphosphate; Dihydroxyacetone phosphate; Glycerol 3-phosphate; Hydrogen Ion; Isodocosanoyl-CoA; Isotridecanoyl-CoA; LPA(i-13:0/0:0); NAD; NADH; PA(i-13:0/i-22:0); PG(i-13:0/i-22:0); PGP(i-13:0/i-22:0); Phosphate; Pyrophosphate; Water

## References
PMID 16678169, PMID 21173190, PMID 22409430, PMID 18238778, PMID 16460752, PMID 24549054, PMID 7772607, PMID 14702039, PMID 17974005